Pentose phosphate pathway in Lactiplantibacillus plantarum WJL
Subsystem of Lactobacillus plantarum WJL (Tjmoutinho/Lactobacillus), a genome-scale metabolic model of Lactiplantibacillus plantarum WJL. It holds 15 reactions and 20 genes.
The model file names no subsystems; reactions are grouped by the subsystem or pathway that their identifiers have in BiGG, VMH, KEGG or MetaCyc, so a group may be only a fragment of its pathway.

- NAD + beta-D-Glucose <=> NADH + H+ + Gluconolactone in the cytosol. beta-D-Glucose:NAD+ 1-oxoreductase (EC 1.1.1.118, 1.1.1.47), encoded by 1350466_._4_._peg_._1527 or 1350466_._4_._peg_._1527.
- NADP + beta-D-Glucose <=> NADPH + H+ + Gluconolactone in the cytosol. beta-D-Glucose:NADP+ 1-oxoreductase (EC 1.1.1.119, 1.1.1.47), encoded by 1350466_._4_._peg_._1527 or 1350466_._4_._peg_._1527.
- ATP + D-Ribose <=> ADP + H+ + ribose-5-phosphate in the cytosol. ATP:D-ribose 5-phosphotransferase (EC 2.7.1.15), encoded by 1350466_._4_._peg_._2189 or 1350466_._4_._peg_._999.
- ATP + ribose-5-phosphate <=> AMP + H+ + PRPP in the cytosol. ATP:D-ribose-5-phosphate diphosphotransferase (EC 2.7.6.1), encoded by 1350466_._4_._peg_._2650 or 1350466_._4_._peg_._919.
- Glyceraldehyde3-phosphate + Sedoheptulose7-phosphate <=> ribose-5-phosphate + D-Xylulose5-phosphate in the cytosol. Sedoheptulose-7-phosphate:D-glyceraldehyde-3-phosphate glycolaldehyde transferase (EC 2.2.1.1), encoded by 1350466_._4_._peg_._2070 or 1350466_._4_._peg_._3252.
- Ribose 1-phosphate <=> ribose-5-phosphate in the cytosol. D-Ribose 1,5-phosphomutase (EC 5.4.2.2, 5.4.2.7), encoded by 1350466_._4_._peg_._2241 or 1350466_._4_._peg_._2292.
- D-Ribulose5-phosphate <=> D-Xylulose5-phosphate in the cytosol. D-Ribulose-5-phosphate 3-epimerase (EC 5.1.3.1), encoded by 1350466_._4_._peg_._453.
- Phosphate + D-Xylulose5-phosphate => H2O + Glyceraldehyde3-phosphate + Acetylphosphate in the cytosol. D-Xylulose 5-phosphate D-glyceraldehyde-3-phosphate-lyase (adding phosphate; acetyl-phosphate-forming) (EC 4.1.2.22, 4.1.2.9), encoded by 1350466_._4_._peg_._1337 or 1350466_._4_._peg_._2082.
- Glyceraldehyde3-phosphate + Sedoheptulose7-phosphate <=> D-fructose-6-phosphate + D-Erythrose4-phosphate in the cytosol. sedoheptulose-7-phosphate:D-glyceraldehyde-3-phosphate glyceronetransferase (EC 2.2.1.2), encoded by 1350466_._4_._peg_._1292 or 1350466_._4_._peg_._2071.
- ATP + 2-keto-3-deoxygluconate <=> ADP + H+ + 2-Keto-3-deoxy-6-phosphogluconate in the cytosol. ATP:2-dehydro-3-deoxy-D-gluconate 6-phosphotransferase (EC 2.7.1.178, 2.7.1.45), encoded by 1350466_._4_._peg_._2333.
- ADP + H+ + deoxyribose-5-phosphate <=> ATP + Thyminose in the cytosol. Deoxyribokinase (EC 2.7.1.15), encoded by 1350466_._4_._peg_._2189 or 1350466_._4_._peg_._999.
- ATP + GLCN <=> ADP + H+ + 6-Phospho-D-gluconate in the cytosol. ATP:D-Gluconate 6-phosphotransferase (EC 2.7.1.12), encoded by 1350466_._4_._peg_._3465 or 1350466_._4_._peg_._3465.
- NADP + 6-Phospho-D-gluconate => NADPH + CO2 + D-Ribulose5-phosphate in the cytosol. 6-Phospho-D-gluconate:NADP+ 2-oxidoreductase (decarboxylating) (EC 1.1.1.351, 1.1.1.44), encoded by 1350466_._4_._peg_._3466 or 1350466_._4_._peg_._381.
- NADP + beta-D-Glucose 6-phosphate <=> NADPH + H+ + 6-phospho-D-glucono-1-5-lactone in the cytosol. beta-D-Glucose-6-phosphate:NADP+ 1-oxoreductase (EC 1.1.1.49), encoded by 1350466_._4_._peg_._1356.
- H2O + 6-phospho-D-glucono-1-5-lactone => H+ + 6-Phospho-D-gluconate in the cytosol. 6-Phospho-D-glucono-1,5-lactone lactonohydrolase (EC 3.1.1.31), encoded by 1350466_._4_._peg_._967.

Genes: 1350466_._4_._peg_._1527, 1350466_._4_._peg_._2189, 1350466_._4_._peg_._999, 1350466_._4_._peg_._2333, 1350466_._4_._peg_._453, 1350466_._4_._peg_._967, 1350466_._4_._peg_._1292, 1350466_._4_._peg_._2071, 1350466_._4_._peg_._2650, 1350466_._4_._peg_._919, 1350466_._4_._peg_._3466, 1350466_._4_._peg_._381, 1350466_._4_._peg_._1337, 1350466_._4_._peg_._2082, 1350466_._4_._peg_._2070, 1350466_._4_._peg_._3252, 1350466_._4_._peg_._3465, 1350466_._4_._peg_._1356, 1350466_._4_._peg_._2241, 1350466_._4_._peg_._2292